C_acetobutylicum (DriesClose/Validation-PaRMMoSaHN): long-chain fatty acid activation
Organism: an organism or community that the file does not name
33 reactions.

- ATP + CoA + Butyrate -> PPi + H+ + AMP + Butyryl-CoA in the cytosol. Butanoate:CoA ligase (AMP-forming) (EC 6.2.1.3), no gene assigned. KEGG R01176; MetaNetX MNXR106852.
- ATP + CoA + Palmitate -> PPi + H+ + AMP + Palmitoyl-CoA in the cytosol. Palmitate:CoA ligase (AMP-forming) (EC 6.2.1.3), no gene assigned. KEGG R01280; MetaNetX MNXR99153.
- ATP + CoA + fa1 -> PPi + AMP + fa1coa in the cytosol. FACOAL140(ISO) (EC 6.2.1.3), no gene assigned.
- ATP + CoA + fa4 -> PPi + AMP + fa4coa in the cytosol. FACOAL150(anteiso) (EC 6.2.1.3), no gene assigned.
- ATP + CoA + fa3 -> PPi + AMP + fa3coa in the cytosol. FACOAL150(ISO) (EC 6.2.1.3), no gene assigned.
- ATP + CoA + fa6 -> PPi + AMP + fa6coa in the cytosol. FACOAL160(ISO) (EC 6.2.1.3), no gene assigned.
- ATP + CoA + fa12 -> PPi + AMP + fa12coa in the cytosol. FACOAL170(anteiso) (EC 6.2.1.3), no gene assigned.
- ATP + CoA + fa11 -> PPi + AMP + fa11coa in the cytosol. FACOAL170(ISO) (EC 6.2.1.3), no gene assigned.
- ATP + CoA + Myristic acid -> PPi + H+ + AMP + Myristoyl-CoA in the cytosol. acyl-coenzyme A ligase (EC 6.2.1.3), no gene assigned.
- ATP [cytosol] + CoA [cytosol] + H+ [extracellular space] + Decanoate [extracellular space] -> PPi [cytosol] + 2 H+ [cytosol] + AMP [cytosol] + Decanoyl-CoA [cytosol]. fatty-acid-CoA ligase (decanoate transport via vectoral Co-A coupling) (EC 6.2.1.3), no gene assigned.
- ATP [cytosol] + CoA [cytosol] + H+ [extracellular space] + ddca [extracellular space] -> PPi [cytosol] + 2 H+ [cytosol] + AMP [cytosol] + Lauroyl-CoA [cytosol]. fatty-acid-CoA ligase (dodecanoate transport via vectoral Co-A coupling) (EC 6.2.1.3), no gene assigned.
- ATP [cytosol] + CoA [cytosol] + H+ [extracellular space] + Myristic acid [extracellular space] -> PPi [cytosol] + 2 H+ [cytosol] + AMP [cytosol] + Myristoyl-CoA [cytosol]. fatty-acid-CoA ligase (tetradecanoate transport via vectoral Co-A coupling) (EC 6.2.1.3), no gene assigned.
- ATP [cytosol] + CoA [cytosol] + H+ [extracellular space] + tetradecenoate [extracellular space] -> PPi [cytosol] + H+ [cytosol] + AMP [cytosol] + Tetradecenoyl-CoA [cytosol]. fatty-acid-CoA ligase (tetradecenoate transport via vectoral Co-A coupling) (EC 6.2.1.3), no gene assigned.
- ATP [cytosol] + CoA [cytosol] + H+ [extracellular space] + Palmitate [extracellular space] -> PPi [cytosol] + 2 H+ [cytosol] + AMP [cytosol] + Palmitoyl-CoA [cytosol]. fatty-acid-CoA ligase (hexadecanoate transport via vectoral Co-A coupling) (EC 6.2.1.3), no gene assigned.
- ATP [cytosol] + CoA [cytosol] + H+ [extracellular space] + hexadecenoate [extracellular space] -> PPi [cytosol] + H+ [cytosol] + AMP [cytosol] + Hexadecenoyl-CoA [cytosol]. fatty-acid-CoA ligase (hexadecenoate transport via vectoral Co-A coupling) (EC 6.2.1.3), no gene assigned.
- ATP [cytosol] + CoA [cytosol] + H+ [extracellular space] + ocdca [extracellular space] -> PPi [cytosol] + 2 H+ [cytosol] + AMP [cytosol] + strcoa [cytosol]. fatty-acid-CoA ligase (octadecanoate transport via vectoral Co-A coupling) (EC 6.2.1.3), no gene assigned.
- ATP [cytosol] + CoA [cytosol] + H+ [extracellular space] + octadecenoate [extracellular space] -> PPi [cytosol] + H+ [cytosol] + AMP [cytosol] + Octadecenoyl-CoA [cytosol]. fatty-acid-CoA ligase (octadecenoate transport via vectoral Co-A coupling) (EC 6.2.1.3), no gene assigned.
- ATP [cytosol] + CoA [cytosol] + H+ [extracellular space] + Hexanoate [extracellular space] -> PPi [cytosol] + 2 H+ [cytosol] + AMP [cytosol] + Hexanoyl-CoA [cytosol]. fatty-acid-CoA ligase (hexanoate transport via vectoral Co-A coupling) (EC 6.2.1.3), no gene assigned.
- ATP [cytosol] + CoA [cytosol] + H+ [extracellular space] + octanoate [extracellular space] -> PPi [cytosol] + 2 H+ [cytosol] + AMP [cytosol] + Octanoyl-CoA [cytosol]. fatty-acid-CoA ligase (octanoate transport via vectoral Co-A coupling) (EC 6.2.1.3), no gene assigned.
- ATP + CoA + octanoate -> PPi + H+ + AMP + Octanoyl-CoA in the cytosol. octanoyl-CoA ligase (EC 6.2.1.3), no gene assigned. MetaNetX MNXR99205.
- ATP + CoA + octadecynoate -> PPi + AMP + Octadecynoyl-CoA in the cytosol. fatty-acid--CoA ligase (octadecynoate) (EC 6.2.1.3), no gene assigned.
- ATP + CoA + ocdca -> PPi + H+ + AMP + strcoa in the cytosol. acyl-coenzyme A ligase (EC 6.2.1.3), no gene assigned. MetaNetX MNXR99164.
- ATP + CoA + ddca -> PPi + H+ + AMP + Lauroyl-CoA in the cytosol. acyl-coenzyme A ligase (EC 6.2.1.3), no gene assigned. MetaNetX MNXR120051.
- ATP + CoA + Decanoate -> PPi + H+ + AMP + Decanoyl-CoA in the cytosol. fatty-acid--CoA ligase (decanoate), peroxisomal (EC 6.2.1.3), no gene assigned. MetaNetX MNXR118203.
- ATP + CoA + Fatty acid (Iso-C16:1) <-> PPi + H+ + AMP + Iso-C16:1 CoA in the cytosol. fatty-acid--CoA ligase (Iso-C16:1) (EC 6.2.1.3), no gene assigned.
- ATP + CoA + Fatty acid (Anteiso-C17:1) <-> PPi + H+ + AMP + Anteiso-C17:1 CoA in the cytosol. fatty-acid--CoA ligase (anteiso-C17:1) (EC 6.2.1.3), no gene assigned.
- ATP + CoA + Fatty acid (Iso-C17:1) <-> PPi + H+ + AMP + Iso-C17:1 CoA in the cytosol. fatty-acid--CoA ligase (Iso-C17:1) (EC 6.2.1.3), no gene assigned.
- ATP + CoA + fa1 -> PPi + AMP + Iso-C14:0 CoA in the cytosol. fatty-acid--CoA ligase (Iso-C14:0) (EC 6.2.1.3), no gene assigned.
- ATP + CoA + fa4 -> PPi + AMP + Anteiso-C15:0 CoA in the cytosol. fatty-acid--CoA ligase (anteiso-C15:0) (EC 6.2.1.3), no gene assigned.
- ATP + CoA + fa3 -> PPi + AMP + Iso-C15:0 CoA in the cytosol. fatty-acid--CoA ligase (Iso-C15:0) (EC 6.2.1.3), no gene assigned.
- ATP + CoA + fa6 -> PPi + AMP + Iso-C16:0 CoA in the cytosol. fatty-acid--CoA ligase (Iso-C16:0) (EC 6.2.1.3), no gene assigned.
- ATP + CoA + fa11 -> PPi + AMP + Iso-C17:0 CoA in the cytosol. fatty-acid--CoA ligase (Iso-C17:0) (EC 6.2.1.3), no gene assigned.
- ATP + CoA + Oleate -> PPi + H+ + AMP + cis-octadec-9-enoyl-coa in the cytosol. acyl coa transferase (c18:1(c9)) (EC 6.2.1.3), no gene assigned. MetaNetX MNXR122919.